One subsystem of AGORA2 Klebsiella pneumoniae 540 1460, a genome-scale metabolic model of Klebsiella pneumoniae 540 1460, version 2.01: 9 reactions and 17 genes.
Reactions are grouped by the subsystem they have in other AGORA2 strains.

reaction | equation | compartment | EC | gene rule | PMID
4 hydroxybenzoate carboxy lyase phenol forming | 4-hydroxybenzoate + proton ⇌ Carbon dioxide + Phenol | cytoplasm | - | J053_RS19940 | -
Aryl dialkyl phosphate hydrolase | Aryl dialkyl phosphate + Water ⇌ Dialkyl phosphate + proton + Phenol | cytoplasm | - | J053_RS20715 or WP_002923203.1 | -
4-Nitrophenyl phosphate phosphohydrolase | 4-nitrophenyl phosphate(2-) + Water → proton + hydrogenphosphate + 4-Hydroxynitrobenzene, p-Nitrophenol | cytoplasm | 3.1.3.1, 3.1.3.2, 3.1.3.41 | WP_004232385.1 or WP_002904861.1 or WP_002902516.1 or J053_RS02510 or WP_002904854.1 or WP_002895889.1 or WP_004151530.1 | -
ATP:anthranilate N-adenylyltransferase | anthranilate + ATP ⇌ N-Adenylylanthranilate + Diphosphate | cytoplasm | - | J053_RS08300 | -
4-aminobenzoate,NADPH:oxygen oxidoreductase (1-hydroxylating, decarboxylating) | 4-Aminobenzoate + 2 proton + Nicotinamide adenine dinucleotide phosphate - reduced + O2 → 4-Aminophenol + Carbon dioxide + Water + Nicotinamide adenine dinucleotide phosphate | cytoplasm | - | J053_RS10965 or WP_002887467.1 | -
4-aminobenzoate,NADH:oxygen oxidoreductase (1-hydroxylating, decarboxylating) | 4-Aminobenzoate + 2 proton + Nicotinamide adenine dinucleotide - reduced + O2 → 4-Aminophenol + Carbon dioxide + Water + Nicotinamide adenine dinucleotide | cytoplasm | - | WP_002887467.1 or J053_RS10965 | -
Acylamide aminohydrolase | Benzamide + Water → benzoate + Ammonium | cytoplasm | 3.5.1.4 | J053_RS26170 or J053_RS08835 | -
Digallate acylhydrolase | Digallate + Water ⇌ 2 Gallate + proton | cytoplasm | - | WP_004151556.1 | -
Dihydrophloroglucinol hydrolase | Dihydrophloroglucinol + Water ⇌ 3-Hydroxy-5-oxohexanoate + proton | cytoplasm | - | J053_RS02105 | -

Subsystem: Aminobenzoate degradation